Nucleotide metabolism - Pempheris klunzingeri
KEGG pathway pklu01232
Organism: Pempheris klunzingeri (Eukaryotes > Animals > Fishes > other Teleostei)
Genes are placed on KEGG's reference pathway by orthology. The organism may not use every step.
Only part of this genome's gene assignments is listed here.
Class: Pathway map

Adenine ribonucleotide biosynthesis, IMP => ADP,ATP (module M00049, complete in this genome)
1. IMP => N6-(1,2-Dicarboxyethyl)-AMP. GTP + IMP + L-Aspartate <=> GDP + Orthophosphate + N6-(1,2-Dicarboxyethyl)-AMP (R01135, EC 6.3.4.4). Catalysed by adenylosuccinate synthase: 139210613, adss1 (139212123), adss2l (139213160).
2. N6-(1,2-Dicarboxyethyl)-AMP => AMP. N6-(1,2-Dicarboxyethyl)-AMP <=> Fumarate + AMP (R01083, EC 4.3.2.2). Catalysed by adenylosuccinate lyase: adsl (139217068).
3. AMP <=> ADP. ATP + AMP <=> 2 ADP (R00127, EC 2.7.4.3). Catalysed by adenylate kinase: ak6 (139204025). Alternatively: Nucleoside triphosphate + AMP <=> NDP + ADP (R00333, EC 2.7.4.10). Catalysed by nucleoside-triphosphate--adenylate kinase: ak3 (139218693).
4. ADP <=> ATP. ATP + NDP <=> ADP + Nucleoside triphosphate (R00331, EC 2.7.4.6). Catalysed by nucleoside-diphosphate kinase: nme7 (139202239), nme3 (139216241), nme4 (139216345), 139216530, nme6 (139218004), 139220004.

Pyrimidine ribonucleotide biosynthesis, UMP => UDP/UTP,CDP/CTP (module M00052, complete in this genome)
1. UMP <=> UDP. ATP + UMP <=> ADP + UDP (R00158, EC 2.7.4.14). Catalysed by UMP-CMP kinase: cmpk1 (139214101).
2. UDP <=> UTP. ATP + UDP <=> ADP + UTP (R00156, EC 2.7.4.6). Catalysed by nucleoside-diphosphate kinase: nme7, nme3, nme4, 139216530, nme6, 139220004.
3. UTP => CTP. ATP + UTP + Ammonia <=> ADP + Orthophosphate + CTP (R00571, EC 6.3.4.2). Catalysed by CTP synthase: 139205543, ctps1a (139215496). Alternatively: ATP + UTP + L-Glutamine + H2O <=> ADP + Orthophosphate + CTP + L-Glutamate (R00573, EC 6.3.4.2). Catalysed by CTP synthase: 139205543, ctps1a.
4. CTP <=> CDP. ATP + CDP <=> ADP + CTP (R00570, EC 2.7.4.6). Catalysed by nucleoside-diphosphate kinase: nme7, nme3, nme4, 139216530, nme6, 139220004.

Pyrimidine deoxyribonucleotide biosynthesis, UDP => dTTP (module M00938, complete in this genome)
1. UDP <=> dUDP. dUDP + Thioredoxin disulfide + H2O <=> Thioredoxin + UDP (R02018, EC 1.17.4.1). Catalysed by ribonucleoside-diphosphate reductase subunit M2: rrm2b (139215332), 139217608, rrm2 (139217609).
2. dUDP <=> dUTP. ATP + dUDP <=> ADP + dUTP (R02331, EC 2.7.4.6). Catalysed by nucleoside-diphosphate kinase: nme7, nme3, nme4, 139216530, nme6, 139220004.
3. dUTP => dUMP. dUTP + H2O <=> dUMP + Diphosphate (R02100, EC 3.6.1.23). Catalysed by dUTP diphosphatase: dut (139200527).
4. dUMP => dTMP. Reaction R02101 or R06613.
5. dTMP => dTDP. ATP + dTMP <=> ADP + dTDP (R02094, EC 2.7.4.9). Catalysed by dTMP kinase: dtymk (139202822).
6. dTDP <=> dTTP. ATP + dTDP <=> ADP + dTTP (R02093, EC 2.7.4.6). Catalysed by nucleoside-diphosphate kinase: nme7, nme3, nme4, 139216530, nme6, 139220004.

Deoxyribonucleotide biosynthesis, ADP/GDP/CDP/UDP => dATP/dGTP/dCTP/dUTP (module M00053, partly present)
1. ADP => dADP. dADP + Thioredoxin disulfide + H2O <=> Thioredoxin + ADP (R02017, EC 1.17.4.1). Catalysed by ribonucleoside-diphosphate reductase subunit M2: rrm2b, 139217608, rrm2.
2. dADP <=> dATP. ATP + dADP <=> ADP + dATP (R01137, EC 2.7.4.6). Catalysed by nucleoside-diphosphate kinase: nme7, nme3, nme4, 139216530, nme6, 139220004.
3. New starting compound: GDP => dGDP. dGDP + Thioredoxin disulfide + H2O <=> GDP + Thioredoxin (R02019, EC 1.17.4.1). Catalysed by ribonucleoside-diphosphate reductase subunit M2: rrm2b, 139217608, rrm2.
4. dGDP <=> dGTP. ATP + dGDP <=> ADP + dGTP (R01857, EC 2.7.4.6). Catalysed by nucleoside-diphosphate kinase: nme7, nme3, nme4, 139216530, nme6, 139220004.
5. New starting compound: CDP => dCDP. dCDP + Thioredoxin disulfide + H2O <=> Thioredoxin + CDP (R02024, EC 1.17.4.1). Catalysed by ribonucleoside-diphosphate reductase subunit M2: rrm2b, 139217608, rrm2.
6. dCDP <=> dCTP. ATP + dCDP <=> ADP + dCTP (R02326, EC 2.7.4.6). Catalysed by nucleoside-diphosphate kinase: nme7, nme3, nme4, 139216530, nme6, 139220004.
7. New starting compound: UDP <=> dUDP. Reaction R02018 (rrm2b, 139217608, rrm2), as in step 1 of module M00938.
8. dUDP <=> dUTP. Reaction R02331 (nme7, nme3, nme4, 139216530, nme6, 139220004), as in step 2 of module M00938.

Guanine ribonucleotide biosynthesis, IMP => GDP,GTP (module M00050, partly present)
1. IMP => Xanthosine 5'-phosphate. Reaction R01130.
2. Xanthosine 5'-phosphate => GMP. ATP + Xanthosine 5'-phosphate + Ammonia <=> AMP + Diphosphate + GMP (R01230, EC 6.3.5.2). Catalysed by GMP synthase (glutamine-hydrolysing): gmps (139200186). Alternatively: ATP + Xanthosine 5'-phosphate + L-Glutamine + H2O <=> AMP + Diphosphate + GMP + L-Glutamate (R01231, EC 6.3.5.2). Catalysed by GMP synthase (glutamine-hydrolysing): gmps.
3. GMP <=> GDP. Reaction R00332.
4. GDP <=> GTP. ATP + GDP <=> ADP + GTP (R00330, EC 2.7.4.6). Catalysed by nucleoside-diphosphate kinase: nme7, nme3, nme4, 139216530, nme6, 139220004.

Further reactions
AMP => IMP. AMP + H2O <=> IMP + Ammonia (R00181, EC 3.5.4.6). Catalysed by AMP deaminase: ampd2a (139216987).
Adenosine => Inosine. Adenosine + H2O <=> Inosine + Ammonia (R01560, EC 3.5.4.4). Catalysed by adenosine deaminase: ada (139209649).
Hypoxanthine => Xanthine. Hypoxanthine + NAD+ + H2O <=> Xanthine + NADH + H+ (R01768, EC 1.17.1.4). Catalysed by xanthine dehydrogenase/oxidase: 139223708.
Hypoxanthine => Xanthine. Hypoxanthine + Oxygen + H2O <=> Xanthine + Hydrogen peroxide (R01769, EC 1.17.3.2). Catalysed by xanthine dehydrogenase/oxidase: 139223708.
Guanine => Xanthine. Guanine + H2O <=> Xanthine + Ammonia (R01676, EC 3.5.4.3). Catalysed by guanine deaminase: gda (139203715).
ADP => AMP. ADP + H2O <=> AMP + Orthophosphate (R00122, EC 3.6.1.5). Catalysed by apyrase: entpd3 (139205376), entpd1 (139220415).
Adenine <=> AMP. AMP + Diphosphate <=> Adenine + 5-Phospho-alpha-D-ribose 1-diphosphate (R00190, EC 2.4.2.7). Catalysed by adenine phosphoribosyltransferase: aprt (139210917).
Hypoxanthine => IMP. IMP + Diphosphate <=> Hypoxanthine + 5-Phospho-alpha-D-ribose 1-diphosphate (R01132, EC 2.4.2.8). Catalysed by hypoxanthine phosphoribosyltransferase: hprt1l (139200942), hprt1 (139207127).
GDP => GMP. GDP + H2O <=> GMP + Orthophosphate (R00328, EC 3.6.1.5, 3.6.1.6). Catalysed by apyrase: entpd3, entpd1; ectonucleoside triphosphate diphosphohydrolase 5/6: entpd6 (139210495), entpd5a (139212130), 139217581; soluble calcium-activated nucleotidase 1: cant1a (139217356), cant1b (139225638); ectonucleoside triphosphate diphosphohydrolase 4: entpd4 (139204026).
GMP => IMP. IMP + Ammonia + NADP+ <=> GMP + NADPH + H+ (R01134, EC 1.7.1.7). Catalysed by GMP reductase: gmpr (139215359), gmpr2 (139222635).
Deoxyguanosine => dGMP. ATP + Deoxyguanosine <=> ADP + dGMP (R01967, EC 2.7.1.113). Catalysed by deoxycitidine/deoxyadenosine/deoxyguanosine kinase: dck (139218835), 139224728; deoxyguanosine kinase: dguok (139203980).
dGMP => Deoxyguanosine. dGMP + H2O <=> Deoxyguanosine + Orthophosphate (R01968, EC 3.1.3.89). Catalysed by 5'-deoxynucleotidase: hddc2 (139217701).
Guanine => GMP. GMP + Diphosphate <=> Guanine + 5-Phospho-alpha-D-ribose 1-diphosphate (R01229, EC 2.4.2.8). Catalysed by hypoxanthine phosphoribosyltransferase: hprt1l, hprt1.
CDP => CMP. CDP + H2O <=> CMP + Orthophosphate (R00514, EC 3.6.1.5). Catalysed by apyrase: entpd3, entpd1.
Uridine => UMP. ATP + Uridine <=> ADP + UMP (R00964, EC 2.7.1.48). Catalysed by uridine kinase: uck2a (139202964), 139209317, uckl1b (139209387), uck2b (139214742), 139217735, uck1 (139218741).
Uridine => UMP. GTP + Uridine <=> GDP + UMP (R00968, EC 2.7.1.48). Catalysed by uridine kinase: uck2a, 139209317, uckl1b, uck2b, 139217735, uck1.
Uridine <=> Uracil. Uridine + Orthophosphate <=> Uracil + alpha-D-Ribose 1-phosphate (R01876, EC 2.4.2.3). Catalysed by uridine phosphorylase: upp1 (139205306), upp2 (139208899).
Cytidine => CMP. ATP + Cytidine <=> ADP + CMP (R00513, EC 2.7.1.48). Catalysed by uridine kinase: uck2a, 139209317, uckl1b, uck2b, 139217735, uck1.
CMP <=> CDP. ATP + CMP <=> ADP + CDP (R00512, EC 2.7.4.14). Catalysed by UMP-CMP kinase: cmpk1.
Cytidine => CMP. GTP + Cytidine <=> GDP + CMP (R00517, EC 2.7.1.48). Catalysed by uridine kinase: uck2a, 139209317, uckl1b, uck2b, 139217735, uck1.
Cytidine => Uridine. Cytidine + H2O <=> Uridine + Ammonia (R01878, EC 3.5.4.5). Catalysed by cytidine deaminase: 139221405.
dCTP => dCMP. dCTP + H2O <=> dCMP + Diphosphate (R01668, EC 3.6.1.12). Catalysed by dCTP diphosphatase: dctpp1 (139199165).
dCMP => dUMP. dCMP + H2O <=> dUMP + Ammonia (R01663, EC 3.5.4.12). Catalysed by dCMP deaminase: dctd (139225661).
dUMP => dUDP. ATP + dUMP <=> ADP + dUDP (R02098, EC 2.7.4.9). Catalysed by dTMP kinase: dtymk.
dUMP => Deoxyuridine. dUMP + H2O <=> Deoxyuridine + Orthophosphate (R02102, EC 3.1.3.89). Catalysed by 5'-deoxynucleotidase: hddc2.
Deoxyuridine => dUMP. ATP + Deoxyuridine <=> ADP + dUMP (R02099, EC 2.7.1.21). Catalysed by thymidine kinase: tk2 (139210810), tk1 (139225680).
dCMP => Deoxycytidine. dCMP + H2O <=> Deoxycytidine + Orthophosphate (R01664, EC 3.1.3.89). Catalysed by 5'-deoxynucleotidase: hddc2.
Deoxycytidine => dCMP. ATP + Deoxycytidine <=> ADP + dCMP (R01666, EC 2.7.1.74). Catalysed by deoxycitidine/deoxyadenosine/deoxyguanosine kinase: dck, 139224728.
dCMP <=> dCDP. ATP + dCMP <=> ADP + dCDP (R01665, EC 2.7.4.14). Catalysed by UMP-CMP kinase: cmpk1.
Deoxycytidine => Deoxyuridine. Deoxycytidine + H2O <=> Deoxyuridine + Ammonia (R02485, EC 3.5.4.5). Catalysed by cytidine deaminase: 139221405.
dTMP => Thymidine. dTMP + H2O <=> Thymidine + Orthophosphate (R01569, EC 3.1.3.89). Catalysed by 5'-deoxynucleotidase: hddc2.
Thymidine => dTMP. ATP + Thymidine <=> ADP + dTMP (R01567, EC 2.7.1.21). Catalysed by thymidine kinase: tk2, tk1.
Thymidine <=> Thymine. Thymidine + Orthophosphate <=> Thymine + 2-Deoxy-D-ribose 1-phosphate (R01570, EC 2.4.2.4). Catalysed by thymidine phosphorylase: tymp (139222103).
dTDP => dTMP. dTDP + H2O <=> dTMP + Orthophosphate (R02092, EC 3.6.1.5). Catalysed by apyrase: entpd3, entpd1.
dTTP => dTDP. dTTP + H2O <=> dTDP + Orthophosphate (R02095, EC 3.6.1.5). Catalysed by apyrase: entpd3, entpd1.
dTTP => dTMP. dTTP + H2O <=> dTMP + Diphosphate (R11323, EC 3.6.1.9, 3.6.1.-). Catalysed by ectonucleotide pyrophosphatase/phosphodiesterase family member 1/3: 139215468, enpp1 (139217452); putative bifunctional nucleoside triphosphate pyrophosphatase / methyltransferase: asmtl (139208184).
Adenosine <=> AMP. ATP + Adenosine <=> ADP + AMP (R00185, EC 2.7.1.20). Catalysed by adenosine kinase: adka (139210977), 139219763.
Xanthine => Xanthosine 5'-phosphate. Xanthosine 5'-phosphate + Diphosphate <=> Xanthine + 5-Phospho-alpha-D-ribose 1-diphosphate (R02142, EC 2.4.2.8). Catalysed by hypoxanthine phosphoribosyltransferase: hprt1l, hprt1.
ATP => ADP. ATP + H2O <=> ADP + Orthophosphate (R00086, EC 3.6.1.15, 3.6.1.5). Catalysed by apyrase: entpd3, entpd1; nucleoside-triphosphatase: ntpcr (139210751).
ATP => AMP. ATP + H2O <=> AMP + Diphosphate (R00087, EC 3.6.1.9). Catalysed by ectonucleotide pyrophosphatase/phosphodiesterase family member 1/3: 139215468, enpp1.
GTP => GDP. GTP + H2O <=> GDP + Orthophosphate (R00335, EC 3.6.1.5). Catalysed by apyrase: entpd3, entpd1.
GTP => GMP. GTP + H2O <=> GMP + Diphosphate (R00426, EC 3.6.1.9). Catalysed by ectonucleotide pyrophosphatase/phosphodiesterase family member 1/3: 139215468, enpp1.
UTP => UDP. UTP + H2O <=> UDP + Orthophosphate (R00159, EC 3.6.1.5). Catalysed by apyrase: entpd3, entpd1.
UTP => UMP. UTP + H2O <=> UMP + Diphosphate (R00662, EC 3.6.1.9, 3.6.1.-). Catalysed by ectonucleotide pyrophosphatase/phosphodiesterase family member 1/3: 139215468, enpp1; putative bifunctional nucleoside triphosphate pyrophosphatase / methyltransferase: asmtl.
CTP => CMP. CTP + H2O <=> CMP + Diphosphate (R00515, EC 3.6.1.9, 3.6.1.-). Catalysed by ectonucleotide pyrophosphatase/phosphodiesterase family member 1/3: 139215468, enpp1; putative bifunctional nucleoside triphosphate pyrophosphatase / methyltransferase: asmtl.
CTP => CDP. CTP + H2O <=> CDP + Orthophosphate (R00569, EC 3.6.1.5). Catalysed by apyrase: entpd3, entpd1.
XTP => Xanthosine 5'-phosphate. XTP + H2O <=> Xanthosine 5'-phosphate + Diphosphate (R02720, EC 3.6.1.66). Catalysed by XTP/dITP diphosphohydrolase: itpa (139202934).
dIDP <=> dITP. ATP + dIDP <=> ADP + dITP (R03530, EC 2.7.4.6). Catalysed by nucleoside-diphosphate kinase: nme7, nme3, nme4, 139216530, nme6, 139220004.
dITP => 2'-Deoxyinosine 5'-phosphate. dITP + H2O <=> 2'-Deoxyinosine 5'-phosphate + Diphosphate (R03531, EC 3.6.1.66). Catalysed by XTP/dITP diphosphohydrolase: itpa.
2'-Deoxyinosine 5'-phosphate => Deoxyinosine. 2'-Deoxyinosine 5'-phosphate + H2O <=> Deoxyinosine + Orthophosphate (R12958, EC 3.1.3.89). Catalysed by 5'-deoxynucleotidase: hddc2.
dIDP => 2'-Deoxyinosine 5'-phosphate. dIDP + H2O <=> 2'-Deoxyinosine 5'-phosphate + Orthophosphate (R10235, EC 3.6.1.64). Catalysed by U8 snoRNA-decapping enzyme: 139209910.
ITP => IDP. ITP + H2O <=> IDP + Orthophosphate (R00719, EC 3.6.1.5). Catalysed by apyrase: entpd3, entpd1.
IDP <=> ITP. ATP + IDP <=> ADP + ITP (R00722, EC 2.7.4.6). Catalysed by nucleoside-diphosphate kinase: nme7, nme3, nme4, 139216530, nme6, 139220004.
IDP => IMP. IDP + H2O <=> IMP + Orthophosphate (R00961, EC 3.6.1.5, 3.6.1.6, 3.6.1.64). Catalysed by apyrase: entpd3, entpd1; ectonucleoside triphosphate diphosphohydrolase 5/6: entpd6, entpd5a, 139217581; soluble calcium-activated nucleotidase 1: cant1a, cant1b; ectonucleoside triphosphate diphosphohydrolase 4: entpd4; U8 snoRNA-decapping enzyme: 139209910.
dAMP <=> dADP. ATP + dAMP <=> ADP + dADP (R01547, EC 2.7.4.3). Catalysed by adenylate kinase: ak6.
dAMP => Deoxyadenosine. dAMP + H2O <=> Deoxyadenosine + Orthophosphate (R02088, EC 3.1.3.89). Catalysed by 5'-deoxynucleotidase: hddc2.
Deoxyadenosine => dAMP. ATP + Deoxyadenosine <=> ADP + dAMP (R02089, EC 2.7.1.76). Catalysed by deoxycitidine/deoxyadenosine/deoxyguanosine kinase: dck, 139224728.
Deoxyadenosine => Deoxyinosine. Deoxyadenosine + H2O <=> Deoxyinosine + Ammonia (R02556, EC 3.5.4.4). Catalysed by adenosine deaminase: ada.

Modules complete in this genome
Adenine ribonucleotide biosynthesis, IMP => ADP,ATP (M00049)
Pyrimidine ribonucleotide biosynthesis, UMP => UDP/UTP,CDP/CTP (M00052)
Pyrimidine deoxyribonucleotide biosynthesis, UDP => dTTP (M00938)
